664662.50 (emmamglass/PATHGENN): Pyrimidine metabolism
Organism: Borreliella bavariensis
42 reactions and 17 genes.
The model file names no subsystems; reactions are grouped by the subsystem or pathway that their identifiers have in BiGG, VMH, KEGG or MetaCyc, so a group may be only a fragment of its pathway.
Gene identifiers with a prefix, such as bga:BG0015, appear to be sequence matches in KEGG and can belong to other species.

- ITP + Cytidine <=> CMP + H+ + IDP in the cytosol. ITP:cytidine 5'-phosphotransferase (EC 2.7.1.48), encoded by bga:BG0015.
- ITP + Uridine <=> IDP + UMP + H+ in the cytosol. ITP:uridine 5'-phosphotransferase (EC 2.7.1.48), encoded by bga:BG0015.
- dUTP + Uridine <=> dUDP + H+ + UMP in the cytosol. dUTP:uridine 5'-phosphotransferase (EC 2.7.1.48), encoded by bga:BG0015.
- dGTP + Uridine <=> dGDP + H+ + UMP in the cytosol. dGTP:uridine 5'-phosphotransferase (EC 2.7.1.48), encoded by bga:BG0015.
- GTP + Uridine <=> GDP + H+ + UMP in the cytosol. GTP:uridine 5'-phosphotransferase (EC 2.7.1.48), encoded by bga:BG0015.
- UTP + Uridine <=> UDP + H+ + UMP in the cytosol. UTP:uridine 5'-phosphotransferase (EC 2.7.1.48), encoded by bga:BG0015.
- Uridine + dCTP <=> H+ + UMP + dCDP in the cytosol. dCTP:uridine 5'-phosphotransferase (EC 2.7.1.48), encoded by bga:BG0015.
- Uridine + TTP <=> H+ + UMP + dTDP in the cytosol. dTTP:uridine 5'-phosphotransferase (EC 2.7.1.48), encoded by bga:BG0015.
- ATP + Uridine <=> ADP + H+ + UMP in the cytosol. ATP:uridine 5'-phosphotransferase (EC 2.7.1.48), encoded by bga:BG0015.
- dATP + Uridine <=> H+ + UMP + dADP in the cytosol. dATP:uridine 5'-phosphotransferase (EC 2.7.1.48), encoded by bga:BG0015.
- ATP + H+ + UMP <=> ADP + UDP in the cytosol. Ump Kinase (EC 2.7.4.14, 2.7.4.22, 2.7.4.4), encoded by bga:BG0130 or bga:BG0582 or bga:BG0844.
- dATP + Cytidine <=> dADP + CMP + H+ in the cytosol. dATP:cytidine 5'-phosphotransferase (EC 2.7.1.48), encoded by bga:BG0015.
- TTP + Cytidine <=> dTDP + CMP + H+ in the cytosol. dTTP:cytidine 5'-phosphotransferase (EC 2.7.1.48), encoded by bga:BG0015.
- ATP + H+ + dTMP <=> ADP + dTDP in the cytosol. Thymidylate Kinase (EC 2.7.4.12, 2.7.4.13, 2.7.4.9), encoded by bga:BG0819.
- ATP + dTDP <=> ADP + TTP in the cytosol. Dtdp Phosphotransferase (EC 2.7.4.6), encoded by bga:BG0476.
- dCTP + Cytidine <=> CMP + dCDP + H+ in the cytosol. dCTP:cytidine 5'-phosphotransferase (EC 2.7.1.48), encoded by bga:BG0015.
- H2O + dCDP => dCMP + Phosphate + 2 H+ in the cytosol. dCDP nucleotidohydrolase (EC 3.6.1.12, 3.6.1.6), encoded by wma:WM2015_2838.
- Deoxycytidine + ATP <=> ADP + H+ + dCMP in the cytosol. ATP:deoxycitidine 5'-phosphotransferase (EC 2.7.1.145, 2.7.1.74), encoded by bgb:KK9_0243.
- ATP + H+ + dCMP <=> ADP + dCDP in the cytosol. Cytidylate Kinase (EC 2.7.4.14, 2.7.4.25), encoded by bga:BG0130 or bga:BG0844.
- ATP + dCDP <=> ADP + dCTP in the cytosol. Dcdp Phosphotransferase (EC 2.7.4.6), encoded by bga:BG0476.
- dCTP + H2O => PPi + 2 H+ + dCMP in the cytosol. dCTP nucleotidohydrolase (EC 3.6.1.12, 3.6.1.65, 3.6.1.9), encoded by wma:WM2015_2838.
- dGTP + Cytidine <=> CMP + H+ + dGDP in the cytosol. dGTP:cytidine 5'-phosphotransferase (EC 2.7.1.48), encoded by bga:BG0015.
- dUTP + Cytidine <=> CMP + H+ + dUDP in the cytosol. dUTP:cytidine 5'-phosphotransferase (EC 2.7.1.48), encoded by bga:BG0015.
- ATP + H+ + dUMP <=> ADP + dUDP in the cytosol. ATP:dUMP phosphotransferase (EC 2.7.4.4, 2.7.4.9), encoded by bga:BG0819.
- ATP + dUDP <=> ADP + dUTP in the cytosol. Dudp Phosphotransferase (EC 2.7.4.6), encoded by bga:BG0476.
- H2O + dUTP => PPi + 2 H+ + dUMP in the cytosol. Dutp Pyrophosphatase (EC 3.6.1.19, 3.6.1.23), encoded by bga:BG0249.
- 5-10-Methylenetetrahydrofolate + dUMP + FADH2 <=> FAD + Tetrahydrofolate + dTMP in the cytosol. 5,10-Methylenetetrahydrofolate,Nadph:Dump C-Methyltransferase (EC 2.1.1.148), encoded by bgb:KK9_1001 or bdu:BDU_16004.
- Thymidine + ATP <=> dTMP + ADP + H+ in the cytosol. ATP:thymidine 5'-phosphotransferase (EC 2.7.1.21), encoded by bga:BG0816.
- Deoxyuridine + ATP <=> ADP + H+ + dUMP in the cytosol. ATP:deoxyuridine 5'-phosphotransferase (EC 2.7.1.21), encoded by bga:BG0816.
- ATP + Cytidine <=> ADP + CMP + H+ in the cytosol. ATP:cytidine 5'-phosphotransferase (EC 2.7.1.-, 2.7.1.213, 2.7.1.48), encoded by bga:BG0015.
- GTP + Cytidine <=> GDP + CMP + H+ in the cytosol. GTP:cytidine 5'-phosphotransferase (EC 2.7.1.-, 2.7.1.48), encoded by bga:BG0015.
- H2CO3 + H2O + 2 ATP + L-Glutamine => Carbamoylphosphate + 2 ADP + Phosphate + L-Glutamate + 2 H+ in the cytosol. CARBPSYN-RXN (EC 6.3.5.5), encoded by haxi:HAALTHF_04080n.
- H2O + H+ + Deoxycytidine <=> NH3 + Deoxyuridine in the cytosol. Deoxycytidine aminohydrolase (EC 3.5.4.14, 3.5.4.5), encoded by bga:BG0636.
- H2O + H+ + Cytidine <=> NH3 + Uridine in the cytosol. Cytidine Deaminase (EC 3.5.4.5), encoded by bga:BG0636.
- ATP + CMP + H+ <=> CDP + ADP in the cytosol. Cytidylate Kinase (EC 2.7.4.14, 2.7.4.25), encoded by bga:BG0130 or bga:BG0844.
- ATP + CDP <=> ADP + CTP in the cytosol. ATP:CDP phosphotransferase (EC 2.7.4.6), encoded by bga:BG0476.
- ATP + UDP <=> ADP + UTP in the cytosol. ATP:UDP phosphotransferase (EC 2.7.4.6), encoded by bga:BG0476.
- UTP + Cytidine <=> UDP + CMP + H+ in the cytosol. UTP:cytidine 5'-phosphotransferase (EC 2.7.1.48), encoded by bga:BG0015.
- H2O + ATP + L-Glutamine + UTP => ADP + Phosphate + L-Glutamate + CTP + 2 H+ in the cytosol. CTP synthase (EC 6.3.4.2), encoded by bga:BG0586.
- ATP + NH3 + UTP => ADP + Phosphate + CTP + 2 H+ in the cytosol. Utp:Ammonia Ligase (Adp-Forming) (EC 6.3.4.2), encoded by bga:BG0586.
- 2'-Deoxy-5-hydroxymethylcytidine-5'-diphosphate + ATP <=> 2'-Deoxy-5-hydroxymethylcytidine-5'-triphosphate + ADP in the cytosol. Atp:2'-Deoxy-5-Hydroxymethylcytidine-5'-Diphosphate Phosphotransferase (EC 2.7.4.6), encoded by bga:BG0476.
- trdox + NADPH + H+ <=> trdrd + NADP in the cytosol. Thioredoxin Reductase (Nadph) (EC 1.6.4.5, 1.8.1.9), encoded by bga:BG0526 or goq:ACH46_10195.

Genes: bga:BG0015, wma:WM2015_2838, bgb:KK9_1001, bdu:BDU_16004, haxi:HAALTHF_04080n, bgb:KK9_0243, bga:BG0816, bga:BG0819, bga:BG0636, bga:BG0249, bga:BG0130, bga:BG0844, bga:BG0582, bga:BG0586, bga:BG0476, bga:BG0526, goq:ACH46_10195